Aminobenzoate degradation in Escherichia coli 07798
Subsystem of AGORA2 Escherichia coli 07798, a genome-scale metabolic model of Escherichia coli 07798, version 2.01. It holds 4 reactions and 7 genes.

reaction | equation | compartment | EC | gene rule | PMID
4 hydroxybenzoate carboxy lyase phenol forming | 4-hydroxybenzoate + H+ ⇌ CO2 + Phenol | cytosol | - | BE42_RS01035 | -
4-Nitrophenyl phosphate phosphohydrolase | 4-nitrophenyl phosphate(2-) + H2O → H+ + phosphate + 4-Hydroxynitrobenzene, p-Nitrophenol | cytosol | 3.1.3.1, 3.1.3.2, 3.1.3.41 | (BE42_RS20460 or WP_001374968.1) or (WP_000114251.1 or WP_000985545.1) | -
ATP:anthranilate N-adenylyltransferase | anthranilate + ATP ⇌ N-Adenylylanthranilate + Diphosphate | cytosol | - | BE42_RS21500 | -
Acylamide aminohydrolase | Benzamide + H2O → benzoate + Ammonium | cytosol | 3.5.1.4 | BE42_RS21255 | -

Genes: BE42_RS01035, BE42_RS20460, WP_001374968.1, WP_000114251.1, WP_000985545.1, BE42_RS21500, BE42_RS21255